One subsystem of BiGGr 562_59170, a genome-scale metabolic model of Escherichia coli (genome 562.59170): 268 reactions and 8 genes (part 1 of 2).
The model file names no subsystems; reactions are grouped by the subsystem or pathway that their identifiers have in BiGG, VMH, KEGG or MetaCyc, so a group may be only a fragment of its pathway.

reaction | equation | compartment | EC | gene rule | PMID
meso-2,6-Diaminoheptanedioate transport via diffusion (extracellular to periplasm) | meso-2,6-diaminopimelic acid dizwitterion [extracellular space] <-> meso-2,6-diaminopimelic acid dizwitterion [periplasm] | several | - | PCLCEADO_01932 or PCLCEADO_01247 or PCLCEADO_00767 or PCLCEADO_04352 | -
3-hydroxycinnamic acid transport via diffusion (extracellular to periplasm) | trans-3-coumarate [extracellular space] <-> trans-3-coumarate [periplasm] | several | - | PCLCEADO_01932 or PCLCEADO_01247 or PCLCEADO_00767 or PCLCEADO_04352 | -
3-(3-hydroxyphenyl)propionate transport via diffusion (extracellular to periplasm) | 3-(3-hydroxyphenyl)propanoate [extracellular space] <-> 3-(3-hydroxyphenyl)propanoate [periplasm] | several | - | PCLCEADO_01247 or PCLCEADO_00767 or PCLCEADO_04352 or PCLCEADO_01932 | -
Acetate transport via diffusion (extracellular to periplasm) | acetate [extracellular space] <-> acetate [periplasm] | several | - | PCLCEADO_01932 or PCLCEADO_01247 or PCLCEADO_00767 or PCLCEADO_04352 | -
acetaldehyde transport via diffusion (extracellular to periplasm) | acetaldehyde [extracellular space] <-> acetaldehyde [periplasm] | several | - | PCLCEADO_01932 or PCLCEADO_01247 or PCLCEADO_00767 or PCLCEADO_04352 | -
N-acetyl-D-mannosamine transport via diffusion (extracellular to periplasm) | N-acetyl-D-mannosamine [extracellular space] <-> N-acetyl-D-mannosamine [periplasm] | several | - | PCLCEADO_04352 or PCLCEADO_01932 or PCLCEADO_01247 or PCLCEADO_00767 | -
L-glutamate transport via diffusion (extracellular to periplasm) | L-glutamate(1-) [extracellular space] <-> L-glutamate(1-) [periplasm] | several | - | PCLCEADO_01932 or PCLCEADO_01247 or PCLCEADO_00767 or PCLCEADO_04352 | -
Glycine transport via diffusion (extracellular to periplasm) | glycine [extracellular space] <-> glycine [periplasm] | several | - | PCLCEADO_01932 or PCLCEADO_01247 or PCLCEADO_00767 or PCLCEADO_04352 | -
Glyceraldehyde transport via diffusion (extracellular to periplasm) | D-glyceraldehyde [extracellular space] <-> D-glyceraldehyde [periplasm] | several | - | PCLCEADO_01932 or PCLCEADO_01247 or PCLCEADO_00767 or PCLCEADO_04352 | -
Glycine betaine transport via diffusion (extracellular to periplasm) | glycine betaine [extracellular space] <-> glycine betaine [periplasm] | several | - | PCLCEADO_01932 or PCLCEADO_01247 or PCLCEADO_00767 or PCLCEADO_04352 | -
glycerol transport via diffusion (extracellular to periplasm) | glycerol [extracellular space] <-> glycerol [periplasm] | several | - | PCLCEADO_01932 or PCLCEADO_01247 or PCLCEADO_00767 or PCLCEADO_04352 | -
Glycerol-3-phosphate transport via diffusion (extracellular to periplasm) | sn-glycerol 3-phosphate(2-) [extracellular space] <-> sn-glycerol 3-phosphate(2-) [periplasm] | several | - | PCLCEADO_01932 or PCLCEADO_01247 or PCLCEADO_00767 or PCLCEADO_04352 | -
glycolate transport via diffusion (extracellular to periplasm) | glycolate [extracellular space] <-> glycolate [periplasm] | several | - | PCLCEADO_01932 or PCLCEADO_01247 or PCLCEADO_00767 or PCLCEADO_04352 | -
GTP transport via diffusion (extracellular to periplasm) | GTP(4-) [extracellular space] <-> GTP(4-) [periplasm] | several | - | PCLCEADO_00767 or PCLCEADO_04352 or PCLCEADO_01932 or PCLCEADO_01247 | -
proton transport via diffusion (extracellular to periplasm) | hydron [extracellular space] <-> hydron [periplasm] | several | - | PCLCEADO_01932 or PCLCEADO_01247 or PCLCEADO_00767 or PCLCEADO_04352 | -
hydrogen transport via diffusion (extracellular to periplasm) | dihydrogen [extracellular space] <-> dihydrogen [periplasm] | several | - | PCLCEADO_01932 or PCLCEADO_01247 or PCLCEADO_00767 or PCLCEADO_04352 | -
H2O transport via diffusion (extracellular to periplasm) | H2O [extracellular space] <-> H2O [periplasm] | several | - | PCLCEADO_00797 or PCLCEADO_01219 or PCLCEADO_04352 or PCLCEADO_01932 or PCLCEADO_00767 or PCLCEADO_01247 | -
1,5-Diaminopentane transport via diffusion (extracellular to periplasm) | cadaverine(2+) [extracellular space] <-> cadaverine(2+) [periplasm] | several | - | PCLCEADO_01932 or PCLCEADO_01247 or PCLCEADO_00767 or PCLCEADO_04352 | -
(S)-Propane-1,2-diol transport via diffusion (extracellular to periplasm) | (S)-propane-1,2-diol [extracellular space] <-> (S)-propane-1,2-diol [periplasm] | several | - | PCLCEADO_01932 or PCLCEADO_01247 or PCLCEADO_00767 or PCLCEADO_04352 | -
2-dehydro-3-deoxy-D-gluconate transport via diffusion (extracellular to periplasm) | 2-dehydro-3-deoxy-D-gluconate [extracellular space] <-> 2-dehydro-3-deoxy-D-gluconate [periplasm] | several | - | PCLCEADO_01932 or PCLCEADO_01247 or PCLCEADO_00767 or PCLCEADO_04352 | -
D-galacturonate transport via diffusion (extracellular to periplasm) | aldehydo-D-galacturonate [extracellular space] <-> aldehydo-D-galacturonate [periplasm] | several | - | PCLCEADO_01932 or PCLCEADO_01247 or PCLCEADO_00767 or PCLCEADO_04352 | -
D-galactose transport via diffusion (extracellular to periplasm) | alpha-D-galactose [extracellular space] <-> alpha-D-galactose [periplasm] | several | - | PCLCEADO_01932 or PCLCEADO_01247 or PCLCEADO_00767 or PCLCEADO_04352 | -
D-galactarte transport via diffusion (extracellular to periplasm) | galactarate(2-) [extracellular space] <-> galactarate(2-) [periplasm] | several | - | PCLCEADO_01932 or PCLCEADO_01247 or PCLCEADO_00767 or PCLCEADO_04352 | -
D-galactonate transport via diffusion (extracellular to periplasm) | D-galactonate [extracellular space] <-> D-galactonate [periplasm] | several | - | PCLCEADO_01932 or PCLCEADO_01247 or PCLCEADO_00767 or PCLCEADO_04352 | -
Galactitol transport via diffusion (extracellular to periplasm) | galactitol [extracellular space] <-> galactitol [periplasm] | several | - | PCLCEADO_01932 or PCLCEADO_01247 or PCLCEADO_00767 or PCLCEADO_04352 | -
D-glucosamine transport via diffusion (extracellular to periplasm) | 2-ammonio-2-deoxy-D-glucopyranose [extracellular space] <-> 2-ammonio-2-deoxy-D-glucopyranose [periplasm] | several | - | PCLCEADO_01932 or PCLCEADO_01247 or PCLCEADO_00767 or PCLCEADO_04352 | -
gamma-butyrobetaine transport via diffusion (extracellular to periplasm) | 4-(trimethylammonio)butanoate [extracellular space] <-> 4-(trimethylammonio)butanoate [periplasm] | several | - | PCLCEADO_01932 or PCLCEADO_01247 or PCLCEADO_00767 or PCLCEADO_04352 | -
Indole transport via diffusion (extracellular to periplasm) | 3H-indole [extracellular space] <-> 3H-indole [periplasm] | several | - | PCLCEADO_01932 or PCLCEADO_01247 or PCLCEADO_00767 or PCLCEADO_04352 | -
L-lactate transport via diffusion (extracellular to periplasm) | (S)-lactate [extracellular space] <-> (S)-lactate [periplasm] | several | - | PCLCEADO_01247 or PCLCEADO_00767 or PCLCEADO_04352 or PCLCEADO_01932 | -
L-histidine transport via diffusion (extracellular to periplasm) | L-histidine zwitterion [extracellular space] <-> L-histidine zwitterion [periplasm] | several | - | PCLCEADO_01932 or PCLCEADO_01247 or PCLCEADO_00767 or PCLCEADO_04352 | -
Hexanoate transport via diffusion (extracellular to periplasm) | hexanoate [extracellular space] <-> hexanoate [periplasm] | several | - | PCLCEADO_01932 or PCLCEADO_01247 or PCLCEADO_00767 or PCLCEADO_04352 | -
Hypoxanthine transport via diffusion (extracellular to periplasm) | hypoxanthine [extracellular space] <-> hypoxanthine [periplasm] | several | - | PCLCEADO_04352 or PCLCEADO_01932 or PCLCEADO_01247 or PCLCEADO_00767 | -
L-idonate transport via diffusion (extracellular to periplasm) | L-idonate [extracellular space] <-> L-idonate [periplasm] | several | - | PCLCEADO_01932 or PCLCEADO_01247 or PCLCEADO_00767 or PCLCEADO_04352 | -
L-isoleucine transport via diffusion (extracellular to periplasm) | L-isoleucine zwitterion [extracellular space] <-> L-isoleucine zwitterion [periplasm] | several | - | PCLCEADO_01932 or PCLCEADO_01247 or PCLCEADO_00767 or PCLCEADO_04352 | -
inositol transport via diffusion (extracellular to periplasm) | myo-inositol [extracellular space] <-> myo-inositol [periplasm] | several | - | PCLCEADO_01932 or PCLCEADO_01247 or PCLCEADO_00767 or PCLCEADO_04352 | -
potassium transport via diffusion (extracellular to periplasm) | potassium(1+) [extracellular space] <-> potassium(1+) [periplasm] | several | - | PCLCEADO_01932 or PCLCEADO_01247 or PCLCEADO_00767 or PCLCEADO_04352 | -
D-glucarate transport via diffusion (extracellular to periplasm) | D-glucarate(2-) [extracellular space] <-> D-glucarate(2-) [periplasm] | several | - | PCLCEADO_01932 or PCLCEADO_01247 or PCLCEADO_00767 or PCLCEADO_04352 | -
D-gluconate transport via diffusion (extracellular to periplasm) | D-gluconate [extracellular space] <-> D-gluconate [periplasm] | several | - | PCLCEADO_01932 or PCLCEADO_01247 or PCLCEADO_00767 or PCLCEADO_04352 | -
D-glucuronat transport via diffusion (extracellular to periplasm) | D-glucopyranuronate [extracellular space] <-> D-glucopyranuronate [periplasm] | several | - | PCLCEADO_01932 or PCLCEADO_01247 or PCLCEADO_00767 or PCLCEADO_04352 | -
L-glutamine transport via diffusion (extracellular to periplasm) | L-glutamine [extracellular space] <-> L-glutamine [periplasm] | several | - | PCLCEADO_01247 or PCLCEADO_00767 or PCLCEADO_04352 or PCLCEADO_01932 | -
oxygen transport via diffusion (extracellular to periplasm) | dioxygen [extracellular space] <-> dioxygen [periplasm] | several | - | PCLCEADO_01932 or PCLCEADO_01247 or PCLCEADO_00767 or PCLCEADO_04352 | -
Octanoate transport via diffusion (extracellular to periplasm) | octanoate [extracellular space] <-> octanoate [periplasm] | several | - | PCLCEADO_01932 or PCLCEADO_01247 or PCLCEADO_00767 or PCLCEADO_04352 | -
D-lactate transport via diffusion (extracellular to periplasm) | (R)-lactate [extracellular space] <-> (R)-lactate [periplasm] | several | - | PCLCEADO_01932 or PCLCEADO_01247 or PCLCEADO_00767 or PCLCEADO_04352 | -
ornithine transport via diffusion (extracellular to periplasm) | L-ornithinium(1+) [extracellular space] <-> L-ornithinium(1+) [periplasm] | several | - | PCLCEADO_01932 or PCLCEADO_01247 or PCLCEADO_00767 or PCLCEADO_04352 | -
fructoselysine transporter via diffusion (extracellular) | fructosyllysine(1+) [extracellular space] <-> fructosyllysine(1+) [periplasm] | several | - | PCLCEADO_01932 or PCLCEADO_01247 or PCLCEADO_00767 or PCLCEADO_04352 | -
glucose transport via diffusion (extracellular to periplasm) | D-glucopyranose [extracellular space] -> D-glucopyranose [periplasm] | several | - | PCLCEADO_02541 | -
L-aspartate transport via diffusion (extracellular to periplasm) | L-aspartate(1-) [extracellular space] <-> L-aspartate(1-) [periplasm] | several | - | PCLCEADO_01932 or PCLCEADO_01247 or PCLCEADO_00767 or PCLCEADO_04352 | -
L-phenylalanine transport via diffusion (extracellular to periplasm) | L-phenylalanine zwitterion [extracellular space] <-> L-phenylalanine zwitterion [periplasm] | several | - | PCLCEADO_01932 or PCLCEADO_01247 or PCLCEADO_00767 or PCLCEADO_04352 | -
phosphate transport via diffusion (extracellular to periplasm) | phosphate [extracellular space] <-> phosphate [periplasm] | several | - | PCLCEADO_01932 or PCLCEADO_01247 or PCLCEADO_00767 or PCLCEADO_04352 | -
L-rhamnose transport via diffusion (extracellular to periplasm) | L-rhamnopyranose [extracellular space] <-> L-rhamnopyranose [periplasm] | several | - | PCLCEADO_01932 or PCLCEADO_04352 or PCLCEADO_01247 or PCLCEADO_00767 | -
Lactose transport via diffusion (extracellular to periplasm) | lactose [extracellular space] <-> lactose [periplasm] | several | - | PCLCEADO_01932 or PCLCEADO_01247 or PCLCEADO_00767 or PCLCEADO_04352 | -
L-leucine transport via diffusion (extracellular to periplasm) | L-leucine zwitterion [extracellular space] <-> L-leucine zwitterion [periplasm] | several | - | PCLCEADO_01932 or PCLCEADO_01247 or PCLCEADO_00767 or PCLCEADO_04352 | -
L-lysine transport via diffusion (extracellular to periplasm) | L-lysinium(1+) [extracellular space] <-> L-lysinium(1+) [periplasm] | several | - | PCLCEADO_01932 or PCLCEADO_01247 or PCLCEADO_00767 or PCLCEADO_04352 | -
L-Lyxose transport via diffusion (extracellular to periplasm) | L-lyxopyranose [extracellular space] <-> L-lyxopyranose [periplasm] | several | - | PCLCEADO_01932 or PCLCEADO_01247 or PCLCEADO_00767 or PCLCEADO_04352 | -
D-mannose transport via diffusion (extracellular to periplasm) | D-mannopyranose [extracellular space] <-> D-mannopyranose [periplasm] | several | - | PCLCEADO_01932 or PCLCEADO_01247 or PCLCEADO_00767 or PCLCEADO_04352 | -
Mannose 6-phosphate transport via diffusion (extracellular to periplasm) | alpha-D-mannose 6-phosphate(2-) [extracellular space] <-> alpha-D-mannose 6-phosphate(2-) [periplasm] | several | - | PCLCEADO_04352 or PCLCEADO_01932 or PCLCEADO_01247 or PCLCEADO_00767 | -
melibiose transport via diffusion (extracellular to periplasm) | melibiose [extracellular space] <-> melibiose [periplasm] | several | - | PCLCEADO_01932 or PCLCEADO_01247 or PCLCEADO_00767 or PCLCEADO_04352 | -
Dimethyl sulfoxide transport via diffusion (extracellular to periplasm) | dimethyl sulfoxide [extracellular space] <-> dimethyl sulfoxide [periplasm] | several | - | PCLCEADO_01932 or PCLCEADO_01247 or PCLCEADO_00767 or PCLCEADO_04352 | -
D-fructose transport via diffusion (extracellular to periplasm) | beta-D-fructofuranose [extracellular space] <-> beta-D-fructofuranose [periplasm] | several | - | PCLCEADO_01932 or PCLCEADO_01247 or PCLCEADO_00767 or PCLCEADO_04352 | -
L-fucose transport via diffusion (extracellular to periplasm) | alpha-L-fucose [extracellular space] <-> alpha-L-fucose [periplasm] | several | - | PCLCEADO_01932 or PCLCEADO_01247 or PCLCEADO_00767 or PCLCEADO_04352 | -
Fumarate transport via diffusion (extracellular to periplasm) | fumarate(2-) [extracellular space] <-> fumarate(2-) [periplasm] | several | - | PCLCEADO_01932 or PCLCEADO_01247 or PCLCEADO_00767 or PCLCEADO_04352 | -
iron (II) transport via diffusion (extracellular to periplasm) | iron(2+) [extracellular space] <-> iron(2+) [periplasm] | several | - | PCLCEADO_00767 or PCLCEADO_04352 or PCLCEADO_01932 or PCLCEADO_01247 | -
NMN transport via diffusion (extracellular to periplasm) | NMN(-) [extracellular space] <-> NMN(-) [periplasm] | several | - | PCLCEADO_01932 or PCLCEADO_01247 or PCLCEADO_00767 or PCLCEADO_04352 | -
nitrite transport via diffusion (extracellular to periplasm) | nitrite [extracellular space] <-> nitrite [periplasm] | several | - | PCLCEADO_01932 or PCLCEADO_01247 or PCLCEADO_00767 or PCLCEADO_04352 | -
23cAMP transport via diffusion (extracellular to periplasm) | 2',3'-cyclic AMP(1-) [extracellular space] <-> 2',3'-cyclic AMP(1-) [periplasm] | several | - | PCLCEADO_01932 or PCLCEADO_01247 or PCLCEADO_00767 or PCLCEADO_04352 | -
23cCMP transport via diffusion (extracellular to periplasm) | 2',3'-cyclic CMP(1-) [extracellular space] <-> 2',3'-cyclic CMP(1-) [periplasm] | several | - | PCLCEADO_01932 or PCLCEADO_01247 or PCLCEADO_00767 or PCLCEADO_04352 | -
23cUMP transport via diffusion (extracellular to periplasm) | 2',3'-cyclic UMP(1-) [extracellular space] <-> 2',3'-cyclic UMP(1-) [periplasm] | several | - | PCLCEADO_01932 or PCLCEADO_01247 or PCLCEADO_00767 or PCLCEADO_04352 | -
23cGMP transport via diffusion (extracellular to periplasm) | 2',3'-cyclic GMP(1-) [extracellular space] <-> 2',3'-cyclic GMP(1-) [periplasm] | several | - | PCLCEADO_01932 or PCLCEADO_01247 or PCLCEADO_00767 or PCLCEADO_04352 | -
3AMP transport via diffusion (extracellular to periplasm) | 3'-AMP(2-) [extracellular space] <-> 3'-AMP(2-) [periplasm] | several | - | PCLCEADO_01932 or PCLCEADO_01247 or PCLCEADO_00767 or PCLCEADO_04352 | -
3CMP transport via diffusion (extracellular to periplasm) | 3'-CMP(2-) [extracellular space] <-> 3'-CMP(2-) [periplasm] | several | - | PCLCEADO_01932 or PCLCEADO_01247 or PCLCEADO_00767 or PCLCEADO_04352 | -
GDP transport via diffusion (extracellular to periplasm) | GDP(3-) [extracellular space] <-> GDP(3-) [periplasm] | several | - | PCLCEADO_01247 or PCLCEADO_00767 or PCLCEADO_04352 or PCLCEADO_01932 | -
Trimethylamine transport via diffusion (extracellular to periplasm) | trimethylammonium [extracellular space] <-> trimethylammonium [periplasm] | several | - | PCLCEADO_01932 or PCLCEADO_01247 or PCLCEADO_00767 or PCLCEADO_04352 | -
Trimethylamine N-oxide transport via diffusion (extracellular to periplasm) | trimethylamine N-oxide [extracellular space] <-> trimethylamine N-oxide [periplasm] | several | - | PCLCEADO_01932 or PCLCEADO_01247 or PCLCEADO_00767 or PCLCEADO_04352 | -
trehalose transport via diffusion (extracellular to periplasm) | alpha,alpha-trehalose [extracellular space] <-> alpha,alpha-trehalose [periplasm] | several | - | PCLCEADO_01932 or PCLCEADO_01247 or PCLCEADO_00767 or PCLCEADO_04352 | -
L-tryptophan transport via diffusion (extracellular to periplasm) | L-tryptophan zwitterion [extracellular space] <-> L-tryptophan zwitterion [periplasm] | several | - | PCLCEADO_01932 or PCLCEADO_01247 or PCLCEADO_00767 or PCLCEADO_04352 | -
Pantothenate transport via diffusion (extracellular to periplasm) | (R)-pantothenate [extracellular space] <-> (R)-pantothenate [periplasm] | several | - | PCLCEADO_01932 or PCLCEADO_01247 or PCLCEADO_00767 or PCLCEADO_04352 | -
L-tyrosine transport via diffusion (extracellular to periplasm) | L-tyrosine [extracellular space] <-> L-tyrosine [periplasm] | several | - | PCLCEADO_01932 or PCLCEADO_01247 or PCLCEADO_00767 or PCLCEADO_04352 | -
uracil transport via diffusion (extracellular to periplasm) | uracil [extracellular space] <-> uracil [periplasm] | several | - | PCLCEADO_01932 or PCLCEADO_01247 or PCLCEADO_00767 or PCLCEADO_04352 | -
Urea transport via diffusion (extracellular to periplasm) | carbamimidic acid [extracellular space] <-> carbamimidic acid [periplasm] | several | - | PCLCEADO_01932 or PCLCEADO_01247 or PCLCEADO_00767 or PCLCEADO_04352 | -
ethanesulfonate transport via diffusion (extracellular to periplasm) | ethanesulfonate [extracellular space] <-> ethanesulfonate [periplasm] | several | - | PCLCEADO_01932 or PCLCEADO_01247 or PCLCEADO_00767 or PCLCEADO_04352 | -
butanesulfonate transport via diffusion (extracellular to periplasm) | butane-1-sulfonate [extracellular space] <-> butane-1-sulfonate [periplasm] | several | - | PCLCEADO_01932 or PCLCEADO_01247 or PCLCEADO_00767 or PCLCEADO_04352 | -
lipoate transport via diffusion (extracellular to periplasm) | (R)-lipoic acid [extracellular space] <-> (R)-lipoic acid [periplasm] | several | - | PCLCEADO_00767 or PCLCEADO_04352 or PCLCEADO_01247 or PCLCEADO_01932 | -
L-valine transport via diffusion (extracellular to periplasm) | L-valine zwitterion [extracellular space] <-> L-valine zwitterion [periplasm] | several | - | PCLCEADO_01932 or PCLCEADO_01247 or PCLCEADO_00767 or PCLCEADO_04352 | -
xanthine transport via diffusion (extracellular to periplasm) | 7H-xanthine [extracellular space] <-> 7H-xanthine [periplasm] | several | - | PCLCEADO_01932 or PCLCEADO_01247 or PCLCEADO_00767 or PCLCEADO_04352 | -
D-xylose transport via diffusion (extracellular to periplasm) | D-xylopyranose [extracellular space] <-> D-xylopyranose [periplasm] | several | - | PCLCEADO_01932 or PCLCEADO_01247 or PCLCEADO_00767 or PCLCEADO_04352 | -
3-phenylpropionate transport via diffusion (extracellular to periplasm) | 3-phenylpropionate [extracellular space] <-> 3-phenylpropionate [periplasm] | several | - | PCLCEADO_01932 or PCLCEADO_01247 or PCLCEADO_00767 or PCLCEADO_04352 | -
4-aminobutyrate transport via diffusion (extracellular to periplasm) | gamma-aminobutyric acid [extracellular space] <-> gamma-aminobutyric acid [periplasm] | several | - | PCLCEADO_01932 or PCLCEADO_01247 or PCLCEADO_00767 or PCLCEADO_04352 | -
Phosphonate transport via diffusion (extracellular to periplasm) | hydrogenphosphite [extracellular space] <-> hydrogenphosphite [periplasm] | several | - | PCLCEADO_01932 or PCLCEADO_01247 or PCLCEADO_00767 or PCLCEADO_04352 | -
beta D-galactose transport via diffusion (extracellular to periplasm) | beta-D-galactose [extracellular space] <-> beta-D-galactose [periplasm] | several | - | PCLCEADO_04352 or PCLCEADO_01932 or PCLCEADO_01247 or PCLCEADO_00767 | -
putrescine transport via diffusion (extracellular to periplasm) | 1,4-butanediammonium [extracellular space] <-> 1,4-butanediammonium [periplasm] | several | - | PCLCEADO_01932 or PCLCEADO_01247 or PCLCEADO_00767 or PCLCEADO_04352 | -
pyruvate transport via diffusion (extracellular to periplasm) | pyruvate [extracellular space] <-> pyruvate [periplasm] | several | - | PCLCEADO_01932 or PCLCEADO_01247 or PCLCEADO_00767 or PCLCEADO_04352 | -
sulfoaceate transport via diffusion (extracellular to periplasm) | sulfonatoacetate [extracellular space] <-> sulfonatoacetate [periplasm] | several | - | PCLCEADO_00767 or PCLCEADO_04352 or PCLCEADO_01932 or PCLCEADO_01247 | -
D-serine transport via diffusion (extracellular to periplasm) | D-serine [extracellular space] <-> D-serine [periplasm] | several | - | PCLCEADO_01932 or PCLCEADO_01247 or PCLCEADO_00767 or PCLCEADO_04352 | -
L-serine transport via diffusion (extracellular to periplasm) | L-serine [extracellular space] <-> L-serine [periplasm] | several | - | PCLCEADO_01932 or PCLCEADO_01247 or PCLCEADO_00767 or PCLCEADO_04352 | -
nitric oxide transport via diffusion (extracellular to periplasm) | nitric oxide [extracellular space] <-> nitric oxide [periplasm] | several | - | PCLCEADO_01932 or PCLCEADO_01247 or PCLCEADO_00767 or PCLCEADO_04352 | -
nitrious oxide transport via diffusion (extracellular to periplasm) | dinitrogen oxide [extracellular space] <-> dinitrogen oxide [periplasm] | several | - | PCLCEADO_01932 or PCLCEADO_01247 or PCLCEADO_00767 or PCLCEADO_04352 | -
phenethylamine transport via diffusion (extracellular to periplasm) | 2-phenylethanaminium [extracellular space] <-> 2-phenylethanaminium [periplasm] | several | - | PCLCEADO_01932 or PCLCEADO_01247 or PCLCEADO_00767 or PCLCEADO_04352 | -
phenethylacetaldehyde transport via diffusion (extracellular to periplasm) | phenylacetaldehyde [extracellular space] <-> phenylacetaldehyde [periplasm] | several | - | PCLCEADO_01932 or PCLCEADO_01247 or PCLCEADO_00767 or PCLCEADO_04352 | -
N-acetyl-D-galactosamine 1-phosphate transport via diffusion (extracellular to periplasm) | N-acetyl-alpha-D-galactosamine 1-phosphate(2-) [extracellular space] <-> N-acetyl-alpha-D-galactosamine 1-phosphate(2-) [periplasm] | several | - | PCLCEADO_01932 or PCLCEADO_01247 or PCLCEADO_00767 or PCLCEADO_04352 | -
N-acetyl-D-galactosamine transport via diffusion (extracellular to periplasm) | N-acetyl-alpha-D-galactosamine [extracellular space] <-> N-acetyl-alpha-D-galactosamine [periplasm] | several | - | PCLCEADO_01932 or PCLCEADO_01247 or PCLCEADO_00767 or PCLCEADO_04352 | -
D-glucuronate 1-phosphate transport via diffusion (extracellular to periplasm) | 1-phosphonato-alpha-D-glucuronate(3-) [extracellular space] <-> 1-phosphonato-alpha-D-glucuronate(3-) [periplasm] | several | - | PCLCEADO_01932 or PCLCEADO_01247 or PCLCEADO_00767 or PCLCEADO_04352 | -
UDP-D-glucuronate transport via diffusion (extracellular to periplasm) | UDP-alpha-D-glucuronate(3-) [extracellular space] <-> UDP-alpha-D-glucuronate(3-) [periplasm] | several | - | PCLCEADO_01932 or PCLCEADO_01247 or PCLCEADO_00767 or PCLCEADO_04352 | -
isethionate transport via diffusion (extracellular to periplasm) | isethionate [extracellular space] <-> isethionate [periplasm] | several | - | PCLCEADO_01932 or PCLCEADO_01247 or PCLCEADO_00767 or PCLCEADO_04352 | -
UDPglucose transport via diffusion (extracellular to periplasm) | UDP-alpha-D-glucose(2-) [extracellular space] <-> UDP-alpha-D-glucose(2-) [periplasm] | several | - | PCLCEADO_01932 or PCLCEADO_01247 or PCLCEADO_00767 or PCLCEADO_04352 | -
UDPgalactose transport via diffusion (extracellular to periplasm) | UDP-alpha-D-galactose(2-) [extracellular space] <-> UDP-alpha-D-galactose(2-) [periplasm] | several | - | PCLCEADO_01247 or PCLCEADO_00767 or PCLCEADO_04352 or PCLCEADO_01932 | -
N-acetyl-D-glucosamine 1-phosphate transport via diffusion (extracellular to periplasm) | N-acetyl-alpha-D-glucosamine 1-phosphate(2-) [extracellular space] <-> N-acetyl-alpha-D-glucosamine 1-phosphate(2-) [periplasm] | several | - | PCLCEADO_01932 or PCLCEADO_01247 or PCLCEADO_00767 or PCLCEADO_04352 | -
UDP-N-acetyl-D-glucosamine transport via diffusion (extracellular to periplasm) | UDP-N-acetyl-alpha-D-glucosamine(2-) [extracellular space] <-> UDP-N-acetyl-alpha-D-glucosamine(2-) [periplasm] | several | - | PCLCEADO_01932 or PCLCEADO_01247 or PCLCEADO_00767 or PCLCEADO_04352 | -
UDP-N-acetyl-D-galactosamine transport via diffusion (extracellular to periplasm) | UDP-N-acetyl-alpha-D-galactosamine(2-) [extracellular space] <-> UDP-N-acetyl-alpha-D-galactosamine(2-) [periplasm] | several | - | PCLCEADO_01932 or PCLCEADO_01247 or PCLCEADO_00767 or PCLCEADO_04352 | -
Cyanide transport via diffusion (extracellular to periplasm) | hydrogen cyanide [extracellular space] <-> hydrogen cyanide [periplasm] | several | - | PCLCEADO_01932 or PCLCEADO_01247 or PCLCEADO_00767 or PCLCEADO_04352 | -
sulfite transport via diffusion (extracellular to periplasm) | sulfite [extracellular space] <-> sulfite [periplasm] | several | - | PCLCEADO_01932 or PCLCEADO_01247 or PCLCEADO_00767 or PCLCEADO_04352 | -
Thiocyanate transport via diffusion (extracellular to periplasm) | thiocyanate [extracellular space] <-> thiocyanate [periplasm] | several | - | PCLCEADO_01932 or PCLCEADO_01247 or PCLCEADO_00767 or PCLCEADO_04352 | -
L-methionine S-oxide diffusion (extracellular) | L-methionine (S)-S-oxide [extracellular space] <-> L-methionine (S)-S-oxide [periplasm] | several | - | PCLCEADO_01932 or PCLCEADO_01247 or PCLCEADO_00767 or PCLCEADO_04352 | -
L-methionine R-oxide diffusion (extracellular) | L-methionine (R)-S-oxide [extracellular space] <-> L-methionine (R)-S-oxide [periplasm] | several | - | PCLCEADO_01932 or PCLCEADO_01247 or PCLCEADO_00767 or PCLCEADO_04352 | -
3UMP transport via diffusion (extracellular to periplasm) | 3'-UMP(2-) [extracellular space] <-> 3'-UMP(2-) [periplasm] | several | - | PCLCEADO_01932 or PCLCEADO_01247 or PCLCEADO_00767 or PCLCEADO_04352 | -
methanesulfonate transport via diffusion (extracellular to periplasm) | methanesulfonate [extracellular space] <-> methanesulfonate [periplasm] | several | - | PCLCEADO_01932 or PCLCEADO_01247 or PCLCEADO_00767 or PCLCEADO_04352 | -
3GMP transport via diffusion (extracellular to periplasm) | guanosine 3'-monophosphate(2-) [extracellular space] <-> guanosine 3'-monophosphate(2-) [periplasm] | several | - | PCLCEADO_01932 or PCLCEADO_01247 or PCLCEADO_00767 or PCLCEADO_04352 | -
sulfate transport via diffusion (extracellular to periplasm) | sulfate [extracellular space] <-> sulfate [periplasm] | several | - | PCLCEADO_01932 or PCLCEADO_01247 or PCLCEADO_00767 or PCLCEADO_04352 | -
dopamine transport via diffusion (extracellular to periplasm) | dopaminium(1+) [extracellular space] <-> dopaminium(1+) [periplasm] | several | - | PCLCEADO_01932 or PCLCEADO_01247 or PCLCEADO_00767 or PCLCEADO_04352 | -
4-hydroxyphenylacetaldehyde transport via diffusion (extracellular to periplasm) | (4-hydroxyphenyl)acetaldehyde [extracellular space] <-> (4-hydroxyphenyl)acetaldehyde [periplasm] | several | - | PCLCEADO_01932 or PCLCEADO_01247 or PCLCEADO_00767 or PCLCEADO_04352 | -
spermidine transport via diffusion (extracellular to periplasm) | spermidine(3+) [extracellular space] <-> spermidine(3+) [periplasm] | several | - | PCLCEADO_04352 or PCLCEADO_01932 or PCLCEADO_01247 or PCLCEADO_00767 | -
ethanolamine transport via diffusion (extracellular) | ethanolaminium(1+) [extracellular space] <-> ethanolaminium(1+) [periplasm] | several | - | PCLCEADO_01932 or PCLCEADO_01247 or PCLCEADO_00767 or PCLCEADO_04352 | -
glycerophosphserine transport via diffusion (extracellular to periplasm) | sn-glycero-3-phosphoserine(1-) [extracellular space] <-> sn-glycero-3-phosphoserine(1-) [periplasm] | several | - | PCLCEADO_01932 or PCLCEADO_01247 or PCLCEADO_00767 or PCLCEADO_04352 | -
succinate transport via diffusion (extracellular to periplasm) | succinate(2-) [extracellular space] <-> succinate(2-) [periplasm] | several | - | PCLCEADO_01932 or PCLCEADO_01247 or PCLCEADO_00767 or PCLCEADO_04352 | -
sucrose transport transport via diffusion (extracellular to periplasm) | sucrose [extracellular space] <-> sucrose [periplasm] | several | - | PCLCEADO_01932 or PCLCEADO_01247 or PCLCEADO_00767 or PCLCEADO_04352 | -
Glycerol-2-phosphate transport via diffusion (extracellular to periplasm) | glycerol 2-phosphate(2-) [extracellular space] <-> glycerol 2-phosphate(2-) [periplasm] | several | - | PCLCEADO_01932 or PCLCEADO_01247 or PCLCEADO_00767 or PCLCEADO_04352 | -
phospho-L-serine transport via diffusion (extracellular to periplasm) | O-phosphonato-L-serine(2-) [extracellular space] <-> O-phosphonato-L-serine(2-) [periplasm] | several | - | PCLCEADO_01932 or PCLCEADO_01247 or PCLCEADO_00767 or PCLCEADO_04352 | -
Tartrate transport via diffusion (extracellular to periplasm) | L-tartrate(2-) [extracellular space] <-> L-tartrate(2-) [periplasm] | several | - | PCLCEADO_01932 or PCLCEADO_01247 or PCLCEADO_00767 or PCLCEADO_04352 | -
Ribose 5-phosphate transport via diffusion (extracellular to periplasm) | D-ribofuranose 5-phosphate(2-) [extracellular space] <-> D-ribofuranose 5-phosphate(2-) [periplasm] | several | - | PCLCEADO_01932 or PCLCEADO_01247 or PCLCEADO_00767 or PCLCEADO_04352 | -
phospho-L-threonine transport via diffusion (extracellular to periplasm) | O-phosphonato-L-threonine(2-) [extracellular space] <-> O-phosphonato-L-threonine(2-) [periplasm] | several | - | PCLCEADO_01932 or PCLCEADO_01247 or PCLCEADO_00767 or PCLCEADO_04352 | -
phopho-L-tyrosine transport via diffusion (extracellular to periplasm) | O(4)-phosphonatotyrosine(2-) [extracellular space] <-> O(4)-phosphonatotyrosine(2-) [periplasm] | several | - | PCLCEADO_01932 or PCLCEADO_01247 or PCLCEADO_00767 or PCLCEADO_04352 | -
taurine transport via diffusion (extracellular to periplasm) | taurine [extracellular space] <-> taurine [periplasm] | several | - | PCLCEADO_01932 or PCLCEADO_01247 or PCLCEADO_00767 or PCLCEADO_04352 | -
L-threonine transport via diffusion (extracellular to periplasm) | L-threonine zwitterion [extracellular space] <-> L-threonine zwitterion [periplasm] | several | - | PCLCEADO_01932 or PCLCEADO_01247 or PCLCEADO_00767 or PCLCEADO_04352 | -
thymidine transport via diffusion (extracellular to periplasm) | thymidine [extracellular space] <-> thymidine [periplasm] | several | - | PCLCEADO_01932 or PCLCEADO_01247 or PCLCEADO_00767 or PCLCEADO_04352 | -
citrate transport via diffusion (extracellular to periplasm) | citrate(3-) [extracellular space] <-> citrate(3-) [periplasm] | several | - | PCLCEADO_01932 or PCLCEADO_01247 or PCLCEADO_00767 or PCLCEADO_04352 | -

Subsystem: Transport, Outer Membrane Porin